One subsystem of Lactobacillus salivarius strain NCIMB8818 (Tjmoutinho/Lactobacillus), a genome-scale metabolic model of Ligilactobacillus salivarius: 6 reactions and 1 gene.
The model file names no subsystems; reactions are grouped by the subsystem or pathway that their identifiers have in BiGG, VMH, KEGG or MetaCyc, so a group may be only a fragment of its pathway.

1. hydroxycinnamoyl-CoA:anthocyanidin 3,5-diglucoside 5-O-glucoside-6'''-O-hydroxycinnamoyltransferase, EC 2.3.1.153
   4-Coumaroyl-CoA + Pelargonin <-> CoA + Pelargonidin 3-O-beta-D-glucoside 5-O-(6-coumaroyl-beta-D-glucoside)  (cytosol)
   Genes: 1624__SBML_DOT.SBML_DOT__peg_._1181

2. hydroxycinnamoyl-CoA:anthocyanidin 3,5-diglucoside 5-O-glucoside-6'''-O-hydroxycinnamoyltransferase, EC 2.3.1.153
   Caffeoyl-CoA + Cyanin <-> CoA + Cyanidin 3-glucoside 5-caffeoylglucoside  (cytosol)
   Genes: 1624__SBML_DOT.SBML_DOT__peg_._1181

3. hydroxycinnamoyl-CoA:anthocyanidin 3,5-diglucoside 5-O-glucoside-6'''-O-hydroxycinnamoyltransferase, EC 2.3.1.153
   Caffeoyl-CoA + Delphin <-> CoA + Delphinidin 3-glucoside 5-caffoyl-glucoside  (cytosol)
   Genes: 1624__SBML_DOT.SBML_DOT__peg_._1181

4. hydroxycinnamoyl-CoA:anthocyanidin 3,5-diglucoside 5-O-glucoside-6'''-O-hydroxycinnamoyltransferase, EC 2.3.1.153
   4-Coumaroyl-CoA + Delphin <-> CoA + Delphinidin 3-O-beta-D-glucoside 5-O-(6-coumaroyl-beta-D-glucoside)  (cytosol)
   Genes: 1624__SBML_DOT.SBML_DOT__peg_._1181

5. hydroxycinnamoyl-CoA:anthocyanidin 3,5-diglucoside 5-O-glucoside-6'''-O-hydroxycinnamoyltransferase, EC 2.3.1.153
   Caffeoyl-CoA + Pelargonin <-> CoA + Pelargonidin 3-glucoside 5-caffeoylglucoside  (cytosol)
   Genes: 1624__SBML_DOT.SBML_DOT__peg_._1181

6. hydroxycinnamoyl-CoA:anthocyanidin 3,5-diglucoside 5-O-glucoside-6'''-O-hydroxycinnamoyltransferase, EC 2.3.1.153
   4-Coumaroyl-CoA + Cyanin <-> CoA + Cyanidin 3-O-beta-D-glucoside 5-O-(6-coumaroyl-beta-D-glucoside)  (cytosol)
   Genes: 1624__SBML_DOT.SBML_DOT__peg_._1181

Subsystem: Anthocyanin biosynthesis